Pathway: Dioxin degradation - Micromonospora sp. L5
KEGG pathway mil00621
Organism: Micromonospora sp. L5 (Prokaryotes > Bacteria > Actinomycetota > Micromonospora)
Genes are placed on KEGG's reference pathway by orthology. The organism may not use every step.
Class: Metabolism > Xenobiotics biodegradation and metabolism

Reactions:
2-Hydroxy-2,4-pentadienoate => 4-Hydroxy-2-oxopentanoate. 2-Hydroxy-2,4-pentadienoate + H2O <=> 4-Hydroxy-2-oxopentanoate (R02601, EC 4.2.1.80). Catalysed by 2-keto-4-pentenoate hydratase: ML5_3355.
4-Hydroxy-2-oxopentanoate => Pyruvate + Acetaldehyde. Acetaldehyde + Pyruvate <=> 4-Hydroxy-2-oxopentanoate (R00750, EC 4.1.3.39). Catalysed by 4-hydroxy 2-oxovalerate aldolase: ML5_3357.
Acetaldehyde => Acetyl-CoA. Acetaldehyde + CoA + NAD+ <=> Acetyl-CoA + NADH + H+ (R00228, EC 1.2.1.10). Catalysed by acetaldehyde dehydrogenase: ML5_3356.
gamma-Oxalocrotonate => 2-Hydroxy-2,4-pentadienoate. gamma-Oxalocrotonate <=> 2-Hydroxy-2,4-pentadienoate + CO2 (R02602, EC 4.1.1.77). Catalysed by 2-oxo-3-hexenedioate decarboxylase: ML5_3358.
